tetrahydromethanopterin biosynthesis in an organism or community that the file does not name
Subsystem of SGB_008 (petemeng/metagenomics-best-practices), a genome-scale metabolic model of an organism or community that the file does not name. It holds 8 reactions and 1 gene.
The model file names no subsystems; reactions are grouped by the subsystem or pathway that their identifiers have in BiGG, VMH, KEGG or MetaCyc, so a group may be only a fragment of its pathway.

1. beta-ribofuranosylaminobenzene-5'-phosphate synthase (rxn42137_c0), EC 2.4.2.54
   PRPP + 4-Hydroxybenzoate => PPi + CO2 + (1S)-1,4-anhydro-1-(4-hydroxyphenyl)-5-O-phosphonato-D-ribitol  (cytosol)

2. 4-(beta-D-ribofuranosyl)hydroxybenzene 5'-phosphate ligase (rxn44206_c0)
   ATP + L-Aspartate + (1S)-1,4-anhydro-1-(4-hydroxyphenyl)-5-O-phosphonato-D-ribitol => Phosphate + 2 H+ + ADP + 4-(beta-D-ribofuranosyl)-N-succinylaminobenzene 5'-phosphate  (cytosol)

3. 4-(beta-D-ribofuranosyl)-N-succinylaminobenzene 5'-phosphate lyase (rxn46469_c0), EC 4.3.2.-
   4-(beta-D-ribofuranosyl)-N-succinylaminobenzene 5'-phosphate => Fumarate + (1S)-1-(4-aminophenyl)-1,4-anhydro-5-O-phosphonato-D-ribitol  (cytosol)
   Genes: SGB_008__k141_42790_2

4. 7,8-dihydropterin-6-yl-methyl-4-(?-D-ribofuranosyl)aminobenzene 5'-phosphate synthase (rxn46822_c0), EC 2.5.1.105
   (1S)-1-(4-aminophenyl)-1,4-anhydro-5-O-phosphonato-D-ribitol + [1-(2-amino-7-methyl-4-oxo-7,8-dihydro-3H-pteridin-6-yl)]ethyl diphosphate => PPi + [1-(2-amino-7-methyl-4-oxo-7,8-dihydro-3H-pteridin-6-yl)]ethyl-4-(beta-D-ribofuranosyl)aminobenzene 5'-phosphate  (cytosol)

5. [1-(2-amino-7-methyl-4-oxo-7,8-dihydro-3H-pteridin-6-yl)]ethyl-4-(beta-D-ribofuranosyl)aminobenzene 5'-phosphate dehydrogenase (rxn45700_c0)
   H+ + NADH + [1-(2-amino-7-methyl-4-oxo-7,8-dihydro-3H-pteridin-6-yl)]ethyl-4-(beta-D-ribofuranosyl)aminobenzene 5'-phosphate => NAD + [1-(2-amino-7-methyl-4-oxo-7,8-dihydro-3H-pteridin-6-yl)]ethyl-(4-aminophenyl)-1-deoxy-D-ribitol 5'-phosphate-c0  (cytosol)

6. RXN-10014 (rxn42782_c0)
   (S)-2-Hydroxyglutarate + [1-(2-amino-7-methyl-4-oxo-7,8-dihydro-3H-pteridin-6-yl)]ethyl-(4-aminophenyl)-1-deoxy-5-[1-alpha-D-ribofuranosyl triphosphate]-D-ribitol-c0 => PPi + 7,8-Dihydromethanopterin  (cytosol)

7. 6-hydroxymethyl-7,8-dihydropterin 7,9-dimethyltransferase (rxn44185_c0)
   H+ + 2 S-Adenosyl-L-methionine + NADH + 6-hydroxymethyl dihydropterin + 2 5,10-Methylenetetrahydromethanopterin + 2 Reducedferredoxin => 2 L-Methionine + NAD + 2 5'-Deoxyadenosine + 2 7,8-Dihydromethanopterin + 2 Oxidizedferredoxin + 2-amino-6-[1-hydroxyethyl]-7-methyl-7,8-dihydropterin  (cytosol)

8. 2-amino-4-hydroxy-6-hydroxymethyldihydropteridine diphosphokinase (rxn45543_c0)
   ATP + 2-amino-6-[1-hydroxyethyl]-7-methyl-7,8-dihydropterin => 2 H+ + AMP + [1-(2-amino-7-methyl-4-oxo-7,8-dihydro-3H-pteridin-6-yl)]ethyl diphosphate  (cytosol)